A KEGG organism pathway
Organism: Amycolatopsis mediterranei U32 (Prokaryotes > Bacteria > Actinomycetota > Amycolatopsis)
Derived from the reference map by orthology, which does not show that the pathway is active here.

Reactions:
* UDP-glucose <=> UDP-glucuronate. UDP-glucose + H2O + 2 NAD+ <=> UDP-glucuronate + 2 NADH + 2 H+ (R00286, EC 1.1.1.22). Catalysed by UDPglucose 6-dehydrogenase: ugd (AMED_0105), ugd (AMED_4269).
* D-Xylulose <=> D-Xylulose 5-phosphate. ATP + D-Xylulose <=> ADP + D-Xylulose 5-phosphate (R01639, EC 2.7.1.17). Catalysed by xylulokinase: xylB (AMED_0739).
* Pectin => Pectate. Pectin + n H2O <=> n Methanol + Pectate (R02362, EC 3.1.1.11). Catalysed by pectinesterase: AMED_4438.
* D-Glucose 1-phosphate => UDP-glucose. UTP + D-Glucose 1-phosphate <=> Diphosphate + UDP-glucose (R00289, EC 2.7.7.9). Catalysed by UTP--glucose-1-phosphate uridylyltransferase: galU (AMED_8311).
* L-Xylulose <=> L-Xylulose 1-phosphate. ATP + L-Xylulose <=> ADP + L-Xylulose 1-phosphate (R01902, EC 2.7.1.5). Catalysed by rhamnulokinase: rhaB (AMED_4547).
* L-Xylulose <=> L-Lyxose (R01906, EC 5.3.1.-). Catalysed by L-rhamnose isomerase / sugar isomerase: rhaA (AMED_4544).
* D-Xylonate <=> 2-Dehydro-3-deoxy-D-xylonate. D-Xylonate <=> 2-Dehydro-3-deoxy-D-xylonate + H2O (R02429, EC 4.2.1.82). Catalysed by xylonate dehydratase: ilvD (AMED_5199).
* 2-Dehydro-3-deoxy-D-xylonate => 2,5-Dioxopentanoate. 2-Dehydro-3-deoxy-D-xylonate <=> 2,5-Dioxopentanoate + H2O (R09186, EC 4.2.1.141). Catalysed by 2-dehydro-3-deoxy-D-arabinonate dehydratase: AMED_6194.
* D-Xylose <=> D-Xylulose (R01432, EC 5.3.1.5). Catalysed by xylose isomerase: xylA (AMED_6776).
* Xylitol => D-Xylose. Xylitol + Oxygen <=> D-Xylose + Hydrogen peroxide (R07152, EC 1.1.3.41). Catalysed by alditol oxidase: AMED_4426.
* Pectate => 4-(4-Deoxy-alpha-D-gluc-4-enuronosyl)-D-galacturonate. Pectate <=> 4-(4-Deoxy-alpha-D-gluc-4-enuronosyl)-D-galacturonate + Pectate (R02361, EC 4.2.2.2). Catalysed by pectate lyase: pel (AMED_4436); pectate lyase: pel (AMED_4437).
* D-Ribulose 5-phosphate <=> D-Xylulose 5-phosphate (R01529, EC 5.1.3.1). Catalysed by ribulose-phosphate 3-epimerase: rpe (AMED_2771).
* D-Ribulose <=> D-Ribulose 5-phosphate. ATP + D-Ribulose <=> ADP + D-Ribulose 5-phosphate (R01526, EC 2.7.1.16). Catalysed by L-ribulokinase: araB (AMED_4402).
* D-Ribulose 1-phosphate <=> Glycerone phosphate + Glycolaldehyde (R12696, EC 4.1.2.17). Catalysed by L-fuculose-phosphate aldolase: fucA (AMED_3483), fucA (AMED_8692).
* L-Arabinose <=> L-Ribulose (R01761, EC 5.3.1.4). Catalysed by L-arabinose isomerase: araA (AMED_4404), araA (AMED_4546).
* L-Ribulose <=> L-Ribulose 5-phosphate. ATP + L-Ribulose <=> ADP + L-Ribulose 5-phosphate (R02439, EC 2.7.1.16). Catalysed by L-ribulokinase: araB.
* L-Ribulose 5-phosphate <=> D-Xylulose 5-phosphate (R05850, EC 5.1.3.4). Catalysed by L-ribulose-5-phosphate 4-epimerase: araD (AMED_4403).

Compounds on the reference map, across all species:
Pyruvate; 2-Oxoglutarate; UDP-glucose; D-Glucose 1-phosphate; Glycerone phosphate; Glycerol; UDP-glucuronate; D-Xylose; D-Glucuronate; D-Ribulose 5-phosphate; 2-Dehydro-3-deoxy-D-gluconate; D-Arabinose; D-Xylulose 5-phosphate; L-Arabinose; Glycolaldehyde; D-Ribulose; D-Xylulose; L-Xylulose; D-Galacturonate; Xylitol; 2,5-Dioxopentanoate; Pectate; Ribitol; D-Lyxose; D-Xylonate; L-Ribulose; D-Mannonate; L-Arabitol; D-Tagaturonate; 3-Dehydro-L-gulonate; Pectin; CDP-ribitol; L-Gulonate; D-Altronate; D-Fructuronate; D-Ribitol 5-phosphate; L-Ribulose 5-phosphate; L-Lyxose; D-Arabitol; D-Xylonolactone; Digalacturonate; L-Glyceraldehyde; D-Xylono-1,4-lactone; beta-D-Glucuronoside; L-Xylulose 5-phosphate; 2-Dehydro-3-deoxy-D-xylonate; 5-Dehydro-4-deoxy-D-glucuronate; (4S)-4,6-Dihydroxy-2,5-dioxohexanoate; (4R,5S)-4,5,6-Trihydroxy-2,3-dioxohexanoate; D-Glucuronate 1-phosphate; L-Xylonate; L-Lyxonate; 4-(4-Deoxy-alpha-D-gluc-4-enuronosyl)-D-galacturonate; L-Xylulose 1-phosphate; 3-Dehydro-L-gulonate 6-phosphate; L-Galactonate; 2-Dehydro-3-deoxy-L-galactonate; D-Ribulose 1-phosphate; 4-Deoxy-L-threo-hex-4-enopyranuronate

Name of this pathway: Pentose and glucuronate interconversions - Amycolatopsis mediterranei U32
KEGG pathway amd00040
Class: Metabolism > Carbohydrate metabolism

Related pathways:
* Glycolysis / Gluconeogenesis; Citrate cycle (TCA cycle); Pentose phosphate pathway; Galactose metabolism; Ascorbate and aldarate metabolism; Amino sugar and nucleotide sugar metabolism; Glycerolipid metabolism; Inositol phosphate metabolism; Riboflavin metabolism
